Pathway: Fatty acid metabolism - Actinotignum timonense
KEGG pathway atim01212
Organism: Actinotignum timonense (Prokaryotes > Bacteria > Actinomycetota > Actinotignum)
The steps and any description are KEGG's general ones. This genome's genes are matched to them by orthology.
Class: Pathway map

Fatty acid biosynthesis, elongation (module M00083, complete in this genome):
1. Acetyl-[acyl-carrier protein] + Malonyl-[acyl-carrier protein] => Acetoacetyl-[acp]. Acetyl-[acyl-carrier protein] + Malonyl-[acyl-carrier protein] <=> Acetoacetyl-[acp] + CO2 + Acyl-carrier protein (R04355, EC 2.3.1.-). Catalysed by fatty acid synthase, bacteria type: CYJ17_0008170.
2. Acetoacetyl-[acp] => (3R)-3-Hydroxybutanoyl-[acyl-carrier protein]. (3R)-3-Hydroxybutanoyl-[acyl-carrier protein] + NADP+ <=> Acetoacetyl-[acp] + NADPH + H+ (R04533, EC 1.1.1.100, 2.3.1.-). Catalysed by 3-oxoacyl-[acyl-carrier protein] reductase: CYJ17_0004575, CYJ17_0006190; fatty acid synthase, bacteria type: CYJ17_0008170.
3. (3R)-3-Hydroxybutanoyl-[acyl-carrier protein] => But-2-enoyl-[acyl-carrier protein]. (3R)-3-Hydroxybutanoyl-[acyl-carrier protein] <=> But-2-enoyl-[acyl-carrier protein] + H2O (R04428, EC 2.3.1.-). Catalysed by fatty acid synthase, bacteria type: CYJ17_0008170.
4. But-2-enoyl-[acyl-carrier protein] => Butyryl-[acp]. Butyryl-[acp] + NAD+ <=> But-2-enoyl-[acyl-carrier protein] + NADH + H+ (R04429, EC 2.3.1.-). Catalysed by fatty acid synthase, bacteria type: CYJ17_0008170.
5. Butyryl-[acp] + Malonyl-[acyl-carrier protein] => 3-Oxohexanoyl-[acp]. Butyryl-[acp] + Malonyl-[acyl-carrier protein] <=> 3-Oxohexanoyl-[acp] + CO2 + Acyl-carrier protein (R04952, EC 2.3.1.-). Catalysed by fatty acid synthase, bacteria type: CYJ17_0008170.
6. 3-Oxohexanoyl-[acp] => (3R)-3-Hydroxyhexanoyl-[acyl-carrier protein]. (3R)-3-Hydroxyhexanoyl-[acyl-carrier protein] + NADP+ <=> 3-Oxohexanoyl-[acp] + NADPH + H+ (R04953, EC 1.1.1.100, 2.3.1.-). Catalysed by 3-oxoacyl-[acyl-carrier protein] reductase: CYJ17_0004575, CYJ17_0006190; fatty acid synthase, bacteria type: CYJ17_0008170.
7. (3R)-3-Hydroxyhexanoyl-[acyl-carrier protein] => trans-Hex-2-enoyl-[acp]. (3R)-3-Hydroxyhexanoyl-[acyl-carrier protein] <=> trans-Hex-2-enoyl-[acp] + H2O (R04954, EC 2.3.1.-). Catalysed by fatty acid synthase, bacteria type: CYJ17_0008170.
8. trans-Hex-2-enoyl-[acp] => Hexanoyl-[acp]. Hexanoyl-[acp] + NAD+ <=> trans-Hex-2-enoyl-[acp] + NADH + H+ (R04955, EC 2.3.1.-). Catalysed by fatty acid synthase, bacteria type: CYJ17_0008170.
9. Hexanoyl-[acp] + Malonyl-[acyl-carrier protein] => 3-Oxooctanoyl-[acp]. Hexanoyl-[acp] + Malonyl-[acyl-carrier protein] <=> 3-Oxooctanoyl-[acp] + CO2 + Acyl-carrier protein (R04957, EC 2.3.1.-). Catalysed by fatty acid synthase, bacteria type: CYJ17_0008170.
10. 3-Oxooctanoyl-[acp] => (3R)-3-Hydroxyoctanoyl-[acyl-carrier protein]. (3R)-3-Hydroxyoctanoyl-[acyl-carrier protein] + NADP+ <=> 3-Oxooctanoyl-[acp] + NADPH + H+ (R04536, EC 1.1.1.100, 2.3.1.-). Catalysed by 3-oxoacyl-[acyl-carrier protein] reductase: CYJ17_0004575, CYJ17_0006190; fatty acid synthase, bacteria type: CYJ17_0008170.
11. (3R)-3-Hydroxyoctanoyl-[acyl-carrier protein] => trans-Oct-2-enoyl-[acp]. (3R)-3-Hydroxyoctanoyl-[acyl-carrier protein] <=> trans-Oct-2-enoyl-[acp] + H2O (R04537, EC 2.3.1.-). Catalysed by fatty acid synthase, bacteria type: CYJ17_0008170.
12. trans-Oct-2-enoyl-[acp] => Octanoyl-[acp]. Octanoyl-[acp] + NAD+ <=> trans-Oct-2-enoyl-[acp] + NADH + H+ (R04958, EC 2.3.1.-). Catalysed by fatty acid synthase, bacteria type: CYJ17_0008170.
13. Octanoyl-[acp] + Malonyl-[acyl-carrier protein] => 3-Oxodecanoyl-[acp]. Octanoyl-[acp] + Malonyl-[acyl-carrier protein] <=> 3-Oxodecanoyl-[acp] + CO2 + Acyl-carrier protein (R04960, EC 2.3.1.-). Catalysed by fatty acid synthase, bacteria type: CYJ17_0008170.
14. 3-Oxodecanoyl-[acp] => (3R)-3-Hydroxydecanoyl-[acyl-carrier protein]. (3R)-3-Hydroxydecanoyl-[acyl-carrier protein] + NADP+ <=> 3-Oxodecanoyl-[acp] + NADPH (R04534, EC 1.1.1.100, 2.3.1.-). Catalysed by 3-oxoacyl-[acyl-carrier protein] reductase: CYJ17_0004575, CYJ17_0006190; fatty acid synthase, bacteria type: CYJ17_0008170.
15. (3R)-3-Hydroxydecanoyl-[acyl-carrier protein] => trans-Dec-2-enoyl-[acp]. (3R)-3-Hydroxydecanoyl-[acyl-carrier protein] <=> trans-Dec-2-enoyl-[acp] + H2O (R04535, EC 2.3.1.-). Catalysed by fatty acid synthase, bacteria type: CYJ17_0008170.
16. trans-Dec-2-enoyl-[acp] => Decanoyl-[acp]. Decanoyl-[acp] + NAD+ <=> trans-Dec-2-enoyl-[acp] + NADH + H+ (R04961, EC 2.3.1.-). Catalysed by fatty acid synthase, bacteria type: CYJ17_0008170.
17. Decanoyl-[acp] + Malonyl-[acyl-carrier protein] => 3-Oxododecanoyl-[acp]. Decanoyl-[acp] + Malonyl-[acyl-carrier protein] <=> 3-Oxododecanoyl-[acp] + CO2 + Acyl-carrier protein (R04963, EC 2.3.1.-). Catalysed by fatty acid synthase, bacteria type: CYJ17_0008170.
18. 3-Oxododecanoyl-[acp] => (3R)-3-Hydroxydodecanoyl-[acyl-carrier protein]. (3R)-3-Hydroxydodecanoyl-[acyl-carrier protein] + NADP+ <=> 3-Oxododecanoyl-[acp] + NADPH + H+ (R04964, EC 1.1.1.100, 2.3.1.-). Catalysed by 3-oxoacyl-[acyl-carrier protein] reductase: CYJ17_0004575, CYJ17_0006190; fatty acid synthase, bacteria type: CYJ17_0008170.
19. (3R)-3-Hydroxydodecanoyl-[acyl-carrier protein] => trans-Dodec-2-enoyl-[acp]. (3R)-3-Hydroxydodecanoyl-[acyl-carrier protein] <=> trans-Dodec-2-enoyl-[acp] + H2O (R04965, EC 2.3.1.-). Catalysed by fatty acid synthase, bacteria type: CYJ17_0008170.
20. trans-Dodec-2-enoyl-[acp] => Dodecanoyl-[acyl-carrier protein]. Dodecanoyl-[acyl-carrier protein] + NAD+ <=> trans-Dodec-2-enoyl-[acp] + NADH + H+ (R04724, EC 2.3.1.-). Catalysed by fatty acid synthase, bacteria type: CYJ17_0008170.
21. Dodecanoyl-[acyl-carrier protein] + Malonyl-[acyl-carrier protein] => 3-Oxotetradecanoyl-[acp]. Dodecanoyl-[acyl-carrier protein] + Malonyl-[acyl-carrier protein] <=> 3-Oxotetradecanoyl-[acp] + CO2 + Acyl-carrier protein (R04726, EC 2.3.1.-). Catalysed by fatty acid synthase, bacteria type: CYJ17_0008170.
22. 3-Oxotetradecanoyl-[acp] => (3R)-3-Hydroxytetradecanoyl-[acyl-carrier protein]. (3R)-3-Hydroxytetradecanoyl-[acyl-carrier protein] + NADP+ <=> 3-Oxotetradecanoyl-[acp] + NADPH + H+ (R04566, EC 1.1.1.100, 2.3.1.-). Catalysed by 3-oxoacyl-[acyl-carrier protein] reductase: CYJ17_0004575, CYJ17_0006190; fatty acid synthase, bacteria type: CYJ17_0008170.
23. (3R)-3-Hydroxytetradecanoyl-[acyl-carrier protein] => trans-Tetradec-2-enoyl-[acp]. (3R)-3-Hydroxytetradecanoyl-[acyl-carrier protein] <=> trans-Tetradec-2-enoyl-[acp] + H2O (R04568, EC 2.3.1.-). Catalysed by fatty acid synthase, bacteria type: CYJ17_0008170.
24. trans-Tetradec-2-enoyl-[acp] => Tetradecanoyl-[acp]. Tetradecanoyl-[acp] + NAD+ <=> trans-Tetradec-2-enoyl-[acp] + NADH + H+ (R04966, EC 2.3.1.-). Catalysed by fatty acid synthase, bacteria type: CYJ17_0008170.
25. Tetradecanoyl-[acp] + Malonyl-[acyl-carrier protein] => 3-Oxohexadecanoyl-[acp]. Tetradecanoyl-[acp] + Malonyl-[acyl-carrier protein] <=> 3-Oxohexadecanoyl-[acp] + CO2 + Acyl-carrier protein (R04968, EC 2.3.1.-). Catalysed by fatty acid synthase, bacteria type: CYJ17_0008170.
26. 3-Oxohexadecanoyl-[acp] => (3R)-3-Hydroxypalmitoyl-[acyl-carrier protein]. (3R)-3-Hydroxypalmitoyl-[acyl-carrier protein] + NADP+ <=> 3-Oxohexadecanoyl-[acp] + NADPH + H+ (R04543, EC 1.1.1.100, 2.3.1.-). Catalysed by 3-oxoacyl-[acyl-carrier protein] reductase: CYJ17_0004575, CYJ17_0006190; fatty acid synthase, bacteria type: CYJ17_0008170.
27. (3R)-3-Hydroxypalmitoyl-[acyl-carrier protein] => trans-Hexadec-2-enoyl-[acp]. (3R)-3-Hydroxypalmitoyl-[acyl-carrier protein] <=> trans-Hexadec-2-enoyl-[acp] + H2O (R04544, EC 2.3.1.-). Catalysed by fatty acid synthase, bacteria type: CYJ17_0008170.
28. trans-Hexadec-2-enoyl-[acp] => Hexadecanoyl-[acp]. Hexadecanoyl-[acp] + NAD+ <=> trans-Hexadec-2-enoyl-[acp] + NADH + H+ (R04969, EC 2.3.1.-). Catalysed by fatty acid synthase, bacteria type: CYJ17_0008170.

Fatty acid biosynthesis, initiation (module M00082, partly present):
1. Acetyl-CoA => Malonyl-CoA. ATP + Acetyl-CoA + HCO3- <=> ADP + Orthophosphate + Malonyl-CoA (R00742, EC 6.4.1.2). Catalysed by acetyl-CoA/propionyl-CoA/long-chain acyl-CoA carboxylase, biotin carboxylase, biotin carboxyl carrier protein: CYJ17_0008180.
2. Malonyl-CoA => Malonyl-[acyl-carrier protein]. Malonyl-CoA + Acyl-carrier protein <=> CoA + Malonyl-[acyl-carrier protein] (R01626, EC 2.3.1.-). Catalysed by fatty acid synthase, bacteria type: CYJ17_0008170.
3. From the substrate of step 1: Acetyl-CoA => Acetyl-[acyl-carrier protein]. Acetyl-CoA + Acyl-carrier protein <=> CoA + Acetyl-[acyl-carrier protein] (R01624, EC 2.3.1.-). Catalysed by fatty acid synthase, bacteria type: CYJ17_0008170.
4. Acetyl-[acyl-carrier protein] + Malonyl-[acyl-carrier protein] => Acetoacetyl-[acp]. Reaction R04355 (CYJ17_0008170), as in step 1 of module M00083.

Further reactions:
* 3-Oxohexanoyl-CoA <=> Butanoyl-CoA + Acetyl-CoA. Acetyl-CoA + Butanoyl-CoA <=> CoA + 3-Oxohexanoyl-CoA (R01177, EC 2.3.1.9). Catalysed by acetyl-CoA C-acetyltransferase: CYJ17_0004815.
* Acetoacetyl-CoA <=> Acetyl-CoA. 2 Acetyl-CoA <=> CoA + Acetoacetyl-CoA (R00238, EC 2.3.1.9). Catalysed by acetyl-CoA C-acetyltransferase: CYJ17_0004815.
* Hexadecanoic acid => Palmitoyl-CoA. ATP + Hexadecanoic acid + CoA <=> AMP + Palmitoyl-CoA + Diphosphate (R01280, EC 6.2.1.3). Catalysed by long-chain-fatty-acid---CoA ligase: CYJ17_0005270, CYJ17_0005750, CYJ17_0006085.
* Hexadecanoyl-[acp] => 3-Oxostearoyl-[acp]. Hexadecanoyl-[acp] + Malonyl-[acyl-carrier protein] <=> 3-Oxostearoyl-[acp] + Acyl-carrier protein + CO2 (R07762, EC 2.3.1.-). Catalysed by fatty acid synthase, bacteria type: CYJ17_0008170.
* 3-Oxostearoyl-[acp] => (3R)-3-Hydroxyoctadecanoyl-[acyl-carrier protein]. 3-Oxostearoyl-[acp] + NADPH + H+ <=> (3R)-3-Hydroxyoctadecanoyl-[acyl-carrier protein] + NADP+ (R07763, EC 1.1.1.100, 2.3.1.-). Catalysed by 3-oxoacyl-[acyl-carrier protein] reductase: CYJ17_0004575, CYJ17_0006190; fatty acid synthase, bacteria type: CYJ17_0008170.
* (3R)-3-Hydroxyoctadecanoyl-[acyl-carrier protein] => (2E)-Octadecenoyl-[acp]. (3R)-3-Hydroxyoctadecanoyl-[acyl-carrier protein] <=> (2E)-Octadecenoyl-[acp] + H2O (R07764, EC 2.3.1.-). Catalysed by fatty acid synthase, bacteria type: CYJ17_0008170.
* (2E)-Octadecenoyl-[acp] => Octadecanoyl-[acyl-carrier protein]. (2E)-Octadecenoyl-[acp] + NADH + H+ <=> Octadecanoyl-[acyl-carrier protein] + NAD+ (R07765, EC 2.3.1.-). Catalysed by fatty acid synthase, bacteria type: CYJ17_0008170.
* Hexadecanoyl-[acp] => Palmitoyl-CoA. Hexadecanoyl-[acp] + CoA <=> Palmitoyl-CoA + Acyl-carrier protein (R10700, EC 2.3.1.-). Catalysed by fatty acid synthase, bacteria type: CYJ17_0008170.

Modules complete in this genome:
* beta-Oxidation, acyl-CoA synthesis (M00086)
* Fatty acid biosynthesis, elongation (M00083)
